A KEGG organism pathway
Organism: Microbacterium maritypicum (Prokaryotes > Bacteria > Actinomycetota > Microbacterium)
Genes are placed on KEGG's reference pathway by orthology. The organism may not use every step.

Reactions:
Hydrogen sulfide => L-Cysteine. O-Acetyl-L-serine + Hydrogen sulfide <=> L-Cysteine + Acetate (R00897, EC 2.5.1.47). Catalysed by cysteine synthase: cysK (NMQ05_10775).

The pathway described above: Sulfur cycle - Microbacterium maritypicum
KEGG pathway mliq01320
Class: Pathway map

Sulfur is one of the six most common chemical elements CHNOPS that constitute living organisms. This map shows a biogeochemical cycle of sulfur compounds and how different microorganisms are responsible for chemical transformations under different environments including atmospheric, hydrospheric and lithospheric environments. Details of chemical reactions and responsible enzymes are shown in map00920 for Sulfur metabolism. Here chemical transformations are represented by KEGG modules, including sulfur reduction from elemental sulfur to hydrogen sulfide by sulfur-reducing bacteria and archaea, sulfide oxidation from hydrogen sulfide to elemental sulfur by sulfur-oxidizing phototrophs, sulfur oxidataion from thiosulfate to sulfate by sulfur-oxidizing chemotrophs, dissimilatory sulfate reduction by sulfate-reducing bacteria and archaea, and assimilatory sulfate reduction by both prokaryotes and eukaryotes excluding animals.

Modules complete in this genome:
Cysteine biosynthesis, serine => cysteine (M00021)
